Lactobacillus amylolyticus DSM 11664 (Tjmoutinho/Lactobacillus): Pentose phosphate pathway
Organism: Lactobacillus amylolyticus DSM 11664
13 reactions and 11 genes.
The model file names no subsystems; reactions are grouped by the subsystem or pathway that their identifiers have in BiGG, VMH, KEGG or MetaCyc, so a group may be only a fragment of its pathway.

- ATP + D-Ribose ⇌ ADP + H+ + ribose-5-phosphate in the cytosol. ATP:D-ribose 5-phosphotransferase (EC 2.7.1.15), encoded by 585524_._3_._peg_._1532.
- ATP + ribose-5-phosphate ⇌ AMP + H+ + PRPP in the cytosol. ATP:D-ribose-5-phosphate diphosphotransferase (EC 2.7.6.1), encoded by 585524_._3_._peg_._1323 or 585524_._3_._peg_._811.
- Ribose 1-phosphate ⇌ ribose-5-phosphate in the cytosol. D-Ribose 1,5-phosphomutase (EC 5.4.2.2, 5.4.2.7), encoded by 585524_._3_._peg_._1061.
- ATP + 2-keto-3-deoxygluconate ⇌ ADP + H+ + 2-Keto-3-deoxy-6-phosphogluconate in the cytosol. ATP:2-dehydro-3-deoxy-D-gluconate 6-phosphotransferase (EC 2.7.1.178, 2.7.1.45), encoded by 585524_._3_._peg_._1052.
- ADP + H+ + deoxyribose-5-phosphate ⇌ ATP + Thyminose in the cytosol. Deoxyribokinase (EC 2.7.1.15), encoded by 585524_._3_._peg_._1532.
- ATP + GLCN ⇌ ADP + H+ + 6-Phospho-D-gluconate in the cytosol. ATP:D-Gluconate 6-phosphotransferase (EC 2.7.1.12), encoded by 585524_._3_._peg_._716 or 585524_._3_._peg_._716.
- NADP + 6-Phospho-D-gluconate → NADPH + CO2 + D-Ribulose5-phosphate in the cytosol. 6-Phospho-D-gluconate:NADP+ 2-oxidoreductase (decarboxylating) (EC 1.1.1.351, 1.1.1.44), encoded by 585524_._3_._peg_._928.
- D-Ribulose5-phosphate ⇌ D-Xylulose5-phosphate in the cytosol. D-Ribulose-5-phosphate 3-epimerase (EC 5.1.3.1), encoded by 585524_._3_._peg_._351.
- Phosphate + D-Xylulose5-phosphate → H2O + Glyceraldehyde3-phosphate + Acetylphosphate in the cytosol. D-Xylulose 5-phosphate D-glyceraldehyde-3-phosphate-lyase (adding phosphate; acetyl-phosphate-forming) (EC 4.1.2.22, 4.1.2.9), encoded by 585524_._3_._peg_._1525.
- Glyceraldehyde3-phosphate + Sedoheptulose7-phosphate → ribose-5-phosphate + D-Xylulose5-phosphate in the cytosol. Sedoheptulose-7-phosphate:D-glyceraldehyde-3-phosphate glycolaldehyde transferase (EC 2.2.1.1), no gene assigned.
- D-Ribulose5-phosphate → ribose-5-phosphate in the cytosol. D-ribose-5-phosphate aldose-ketose-isomerase (EC 5.3.1.6), no gene assigned.
- NADP + beta-D-Glucose 6-phosphate ⇌ NADPH + H+ + 6-phospho-D-glucono-1-5-lactone in the cytosol. beta-D-Glucose-6-phosphate:NADP+ 1-oxoreductase (EC 1.1.1.49), encoded by 585524_._3_._peg_._968.
- H2O + 6-phospho-D-glucono-1-5-lactone → H+ + 6-Phospho-D-gluconate in the cytosol. 6-Phospho-D-glucono-1,5-lactone lactonohydrolase (EC 3.1.1.31), encoded by 585524_._3_._peg_._1472.